Fructose and mannose metabolism in Lacticaseibacillus rhamnosus
Subsystem of Lactobacillus rhamnosus strain Lrh22 (Tjmoutinho/Lactobacillus), a genome-scale metabolic model of Lacticaseibacillus rhamnosus. It holds 8 reactions and 13 genes.
The model file names no subsystems; reactions are grouped by the subsystem or pathway that their identifiers have in BiGG, VMH, KEGG or MetaCyc, so a group may be only a fragment of its pathway.

1. ATP:6-deoxy-L-galactose 1-phosphotransferase, EC 2.7.1.52
   ATP + L-Fucose <-> ADP + H+ + L-Fucose 1-phosphate  (cytosol)
   Genes: 47715_._144_._peg_._1785

2. ATP:D-fructose 1-phosphotransferase, EC 2.7.1.3
   ATP + D-Fructose <-> ADP + H+ + D-fructose-1-phosphate  (cytosol)
   Genes: 47715_._144_._peg_._2752

3. ATP:D-fructose-1-phosphate 6-phosphotransferase, EC 2.7.1.56
   ATP + D-fructose-1-phosphate <-> ADP + H+ + D-fructose-1,6-bisphosphate  (cytosol)
   Genes: ((47715_._144_._peg_._1506 or 47715_._144_._peg_._2617) and 47715_._144_._peg_._1785) or 47715_._144_._peg_._1512

4. D-Fructose 1-phosphate D-glyceraldehyde-3-phosphate-lyase, EC 4.1.2.13
   D-fructose-1-phosphate <-> Glycerone-phosphate + D-Glyceraldehyde  (cytosol)
   Genes: 47715_._144_._peg_._1041 or 47715_._144_._peg_._990

5. L-Rhamnulose-1-phosphate lactaldehyde-lyase, EC 4.1.2.19
   L-Rhamnulose 1-phosphate <-> Glycerone-phosphate + L-Lactaldehyde  (cytosol)
   Genes: (47715_._144_._peg_._2595 or 47715_._144_._peg_._715) or 47715_._144_._peg_._88

6. L-Rhamnose ketol-isomerase, EC 5.3.1.14
   L-Rhamnose <-> L-Rhamnulose  (cytosol)
   Genes: 47715_._144_._peg_._2594 or 47715_._144_._peg_._2594

7. ATP:L-rhamnulose 1-phosphotransferase, EC 2.7.1.5
   ATP + L-Rhamnulose <-> ADP + H+ + L-Rhamnulose 1-phosphate  (cytosol)
   Genes: 47715_._144_._peg_._2592

8. D-Mannose 6-phosphate 1,6-phosphomutase, EC 5.4.2.8
   D-mannose-6-phosphate <-> D-Mannose1-phosphate  (cytosol)
   Genes: 47715_._144_._peg_._473